Polycyclic aromatic hydrocarbon degradation in Companilactobacillus versmoldensis DSM 14857 = KCTC 3814
Subsystem of Lactobacillus versmoldensis DSM 14857 = KCTC 3814 (Tjmoutinho/Lactobacillus), a genome-scale metabolic model of Companilactobacillus versmoldensis DSM 14857 = KCTC 3814. It holds 3 reactions and 2 genes.
The model file names no subsystems; reactions are grouped by the subsystem or pathway that their identifiers have in BiGG, VMH, KEGG or MetaCyc, so a group may be only a fragment of its pathway.

reaction | equation | compartment | EC | gene rule | PMID
rxn03921 | H2O + NAD + 1-Hydroxy-2-naphthaldehyde <=> NADH + 2 H+ + 1-Hydroxy-2-naphthoate | cytosol | 1.2.1.- | 1423815_._3_._peg_._393 | -
rxn07609 | H2O + 2-Hydroxy-6-oxo-6-(2-carboxyphenyl)-hexa-2,4-dienoate <=> H+ + Oxopent-4-enoate + Phthalate | cytosol | 3.7.1.- | 1423815_._3_._peg_._993 | -
2-formylbenzoate:NAD+ oxidoreductase | H2O + NAD + o-Formylbenzoic acid <=> NADH + 2 H+ + Phthalate | cytosol | 1.2.1.78 | 1423815_._3_._peg_._393 | -